One subsystem of AGORA2 Campylobacter jejuni subsp jejuni 60004, a genome-scale metabolic model of Campylobacter jejuni subsp jejuni 60004, version 2.01: 4 reactions and 3 genes.

- Biuret + Water <-> Allophanate + Ammonium in the cytosol. biuret amidohydrolase, encoded by WP_002851936.1 or CJE11_RS03285.
- Biuret + Water + proton <-> Carbon dioxide + Ammonium + Urea in the cytosol. Biuret amidohydrolase, encoded by WP_002851936.1 or CJE11_RS03285.
- Water + proton + Hydroxyatrazine <-> Ethylamine + N-Isopropylammelide in the cytosol. 4-(Ethylamino)-2-hydroxy-6-(isopropylamino)-1,3,5-triazine ethylaminohydrolase, encoded by WP_002852217.1.
- 2-Chloro-4-hydroxy-6-amino-1,3,5-triazine + Water <-> Hydrochloric Acid + Ammelide in the cytosol. 4-(Ethylamino)-2-hydroxy-6-(isopropylamino)-1,3,5-triazine ethylaminohydrolase, encoded by WP_002852217.1.

Genes: WP_002851936.1, CJE11_RS03285, WP_002852217.1

Subsystem: Atrazine degradation